AGORA2 Klebsiella oxytoca 10 5243: Glutamate metabolism
Organism: Klebsiella oxytoca 10 5243
10 reactions and 13 genes.
Reactions are grouped by the subsystem they have in other AGORA2 strains.

reaction | equation | compartment | EC | gene rule | PMID
GLUR: glutamate racemase | D-Glutamate ⇌ L-glutamate | cytoplasm | 5.1.1.3 | HMPREF9687_RS05120 | -
ABTAr: 4-aminobutyrate transaminase | 4-Aminobutanoate + 2-Oxoglutarate ⇌ L-glutamate + Succinic semialdehyde | cytoplasm | 2.6.1.19 | HMPREF9687_RS07375 | -
ALATA_L: L-Alanine Transaminase | 2-Oxoglutarate + L-alanine ⇌ L-glutamate + Pyruvate | cytoplasm | 2.6.1.2 | - | -
GLNS: Glutamine Synthetase | ATP + L-glutamate + Ammonium → ADP + L-glutamine + H+ + phosphate | cytoplasm | 6.3.1.2 | HMPREF9687_RS05595 | -
GLUN: glutaminase | L-glutamine + H2O → L-glutamate + Ammonium | cytoplasm | 1.4.1.13, 1.4.7.1, 3.5.1.2, 3.5.1.38, 4.3.3.6, 6.3.4.2, 6.3.5.2, 6.3.5.4, 6.3.5.5 | HMPREF9687_RS23880 or HMPREF9687_RS18635 | -
GLUDxi: glutamate dehydrogenase (NAD) | L-glutamate + H2O + NAD+ → 2-Oxoglutarate + H+ + NADH + Ammonium | cytoplasm | 1.4.1.4 | HMPREF9687_RS20250 | -
GLUDy: glutamate dehydrogenase (NADP) | L-glutamate + H2O + NADP+ ⇌ 2-Oxoglutarate + H+ + NADPH + Ammonium | cytoplasm | 1.4.1.4 | HMPREF9687_RS21315 or HMPREF9687_RS20250 | -
GLUOX: L-Glutamate:NADP+ oxidoreductase (transaminating) | 2 L-glutamate + NADP+ ⇌ 2-Oxoglutarate + L-glutamine + H+ + NADPH | cytoplasm | 1.4.1.13 | HMPREF9687_RS08345 and (HMPREF9687_RS16400 or HMPREF9687_RS08340 or HMPREF9687_RS12965) | -
P5CD: 1-pyrroline-5-carboxylate dehydrogenase | 1-Pyrroline-5-carboxylate + 2 H2O + NAD+ → L-glutamate + H+ + NADH | cytoplasm | 1.5.1.12 | HMPREF9687_RS22130 or HMPREF9687_RS01495 | -
PUTA3: 1-pyrroline-5-carboxylate dehydrogenase | L-Glutamate 5-semialdehyde + H2O + NAD+ → L-glutamate + 2 H+ + NADH | cytoplasm | 1.5.1.12 | HMPREF9687_RS01495 or HMPREF9687_RS22130 | -

Genes: HMPREF9687_RS07375, HMPREF9687_RS05595, HMPREF9687_RS20250, HMPREF9687_RS21315, HMPREF9687_RS23880, HMPREF9687_RS18635, HMPREF9687_RS08345, HMPREF9687_RS16400, HMPREF9687_RS08340, HMPREF9687_RS12965, HMPREF9687_RS05120, HMPREF9687_RS22130, HMPREF9687_RS01495